Lipopolysaccharide biosynthesis in Helicobacter pylori XZ274
Subsystem of Path2Models BMID000000142332, a genome-scale metabolic model of Helicobacter pylori XZ274. It holds 17 reactions and 14 genes.
The model assigns no subsystems; reactions are grouped by the KEGG pathway of their KEGG reaction, so a group may be only a fragment of its pathway. Arrows are two-way because the pipeline did not curate directions.

1. ATP:2,3,2',3'-tetrakis(3-hydroxytetradecanoyl)-D-glucosaminyl-beta-D-1,6-glucosaminyl-alpha-phosphate 4-O'-phosphotransferase, EC 2.7.1.130
   H(+) + lipid IVA(4-) + ADP <=> lipid A disaccharide + ATP  (intracellular)
   Genes: MWE_0408

2. UDP-2,3-bis(3-hydroxytetradecanoyl)glucosamine:2,3-bis-(3-hydroxytetradecanoyl)-alpha-D-glucosaminyl-1-phosphate 2,3-bis(3-hydroxytetradecanoyl)-glucosaminyltransferase, EC 2.4.1.182
   H(+) + lipid A disaccharide + UDP <=> UDP-2,3-bis(3-hydroxytetradecanoyl)-D-glucosamine(2-) + lipid X(2-)  (intracellular)
   Genes: MWE_0574

3. (3R)-3-hydroxymyristoyl-[acyl-carrier protein]:UDP-3-O-[(3R)-3-hydroxymyristoyl]-alpha-D-glucosamine N-acetyltransferase, EC 2.3.1.191
   UDP-2,3-bis(3-hydroxytetradecanoyl)-D-glucosamine(2-) + holo-[acyl-carrier protein] <=> (3R)-3-Hydroxytetradecanoyl-[acyl-carrier protein] + UDP-3-O-[(3R)-3-hydroxytetradecanoyl]-D-glucosamine(1-)  (intracellular)
   Genes: MWE_0270

4. (R)-3-Hydroxytetradecanoly-[acyl-carrier-protein]:UDP-N-acetyl-glucosamine 3-O-(3-hydroxytetradecanoyl)transferase, EC 2.3.1.129
   UDP-3-O-[(3R)-3-hydroxytetradecanoyl]-N-acetyl-alpha-D-glucosamine + holo-[acyl-carrier protein] <=> (3R)-3-Hydroxytetradecanoyl-[acyl-carrier protein] + UDP-N-acetyl-alpha-D-glucosamine(2-)  (intracellular)
   Genes: MWE_0037

5. UDP-3-O-[(3R)-3-hydroxymyristoyl]-N-acetylglucosamine amidohydrolase, EC 3.5.1.108
   H2O + UDP-3-O-[(3R)-3-hydroxytetradecanoyl]-N-acetyl-alpha-D-glucosamine <=> UDP-3-O-[(3R)-3-hydroxytetradecanoyl]-D-glucosamine(1-) + acetate  (intracellular)
   Genes: MWE_0477

6. UDPglucose:lipopolysaccharide glucosyltransferase, EC 2.4.1.-, 2.4.1.58
   UDP + D-glucosyllipopolysaccharide <=> 1-acyl-sn-glycero-3-phosphoserine + UDP-D-glucose(2-)  (intracellular)
   Genes: MWE_1592

7. D-glycero-beta-D-manno-heptose-7-phosphate aldose-ketose-isomerase, EC 5.3.1.28
   sedoheptulose 7-phosphate(2-) <=> D-glycero-beta-D-manno-heptose 7-phosphate  (intracellular)
   Genes: MWE_0584

8. ATP:D-glycero-beta-D-manno-heptose 7-phosphate 1-phosphotransferase, EC 2.7.1.167
   H(+) + D-glycero-beta-D-manno-heptose 1,7-bisphosphate + ADP <=> D-glycero-beta-D-manno-heptose 7-phosphate + ATP  (intracellular)
   Genes: MWE_0583

9. D-glycero-beta-D-manno-heptose 1,7-bisphosphate 7-phosphohydrolase, EC 3.1.3.82
   D-glycero-beta-D-manno-heptose 1,7-bisphosphate + H2O <=> D-glycero-beta-D-manno-heptose 1-phosphate + phosphate  (intracellular)
   Genes: MWE_0581

10. ATP:D-glycero-beta-D-manno-heptose 1-phosphate adenylyltransferase, EC 2.7.7.70
   H(+) + D-glycero-beta-D-manno-heptose 1-phosphate + ATP <=> diphosphate(3-) + ADP-D-glycero-D-manno-heptose(2-)  (intracellular)
   Genes: MWE_0583

11. ADP-D-glycero-D-manno-heptose 6-epimerase, EC 5.1.3.20
   ADP-D-glycero-D-manno-heptose(2-) <=> ADP-L-glycero-beta-D-manno-heptose  (intracellular)
   Genes: MWE_0582

12. CTP:3-deoxy-D-manno-octulosonate cytidylyltransferase, EC 2.7.7.38
   H(+) + diphosphate(3-) + CMP-3-deoxy-D-manno-octulosonate <=> CTP(3-) + 3-deoxy-D-manno-octulosonate  (intracellular)
   Genes: MWE_0306

13. 3-Deoxy-D-manno-octulosonate-8-phosphate 8-phosphohydrolase, EC 3.1.3.45
   phosphate + 3-deoxy-D-manno-octulosonate <=> 8-phosphonato-3-deoxy-D-manno-oct-2-ulosonate(3-) + H2O  (intracellular)
   Genes: MWE_1786

14. phosphoenolpyruvate:D-arabinose-5-phosphate C-(1-carboxyvinyl)transferase (phosphate-hydrolysing, 2-carboxy-2-oxoethyl-forming), EC 2.5.1.55, 4.1.2.16
   D-arabinose 5-phosphate + H2O + phosphoenolpyruvate <=> 8-phosphonato-3-deoxy-D-manno-oct-2-ulosonate(3-) + phosphate  (intracellular)
   Genes: MWE_0004

15. R05146, EC 2.3.1.-
   (KDO)2-(lauroyl)-lipid IVA + holo-[acyl-carrier protein] <=> a dodecanoyl-[acp] + (KDO)2-lipid IVA  (intracellular)
   Genes: MWE_0358

16. D-glycero-alpha-D-manno-heptose 1,7-bisphosphate 7-phosphohydrolase, EC 3.1.3.83
   H2O + D-glycero-alpha-D-manno-heptose 1,7-bisphosphate <=> D-glycero-alpha-D-manno-heptose 1-phosphate + phosphate  (intracellular)
   Genes: MWE_0581

17. D-glycero-alpha-D-manno-heptose 7-phosphate aldose-ketose-isomerase, EC 5.3.1.28
   sedoheptulose 7-phosphate(2-) <=> D-glycero-alpha-D-manno-heptose 7-phosphate  (intracellular)
   Genes: MWE_0584